One carbon pool by folate in Chlamydomonas reinhardtii
Subsystem of iCre1355_hetero (FarukEfe/McMasterU-iGEM-2025-Modelling), a genome-scale metabolic model of Chlamydomonas reinhardtii. It holds 17 reactions and 13 genes.

1. 5,10-Methylenetetrahydrofolate:dUMP C-methyltransferase
   dUMP + 5,10-Methylenetetrahydrofolate <=> 7,8-Dihydrofolate + dTMP  (cytosol)
   Genes: Cre17.g715900.t1.2

2. Dihydrofolate reductase (NAD+), EC 1.5.1.3
   7,8-Dihydrofolate + NADH + H+ => 5,6,7,8-Tetrahydrofolate + NAD+  (cytosol)
   Genes: Cre17.g715900.t1.2

3. Dihydrofolate reductase (NADP+)
   7,8-Dihydrofolate + NADPH + H+ => 5,6,7,8-Tetrahydrofolate + NADP+  (cytosol)
   Genes: Cre17.g715900.t1.2

4. 5,10-methylenetetrahydrofolate:NADP+ oxidoreductase
   5,10-Methylenetetrahydrofolate + NADP+ + H+ <=> 5,10-Methenyltetrahydrofolate + NADPH  (cytosol)
   Genes: Cre17.g698450.t1.2

5. 5-Formiminotetrahydrofolate ammonia-lyase (cyclizing), EC 4.3.1.4
   5,10-Methenyltetrahydrofolate + Ammonium => 5-Formiminotetrahydrofolate + 3 H+  (cytosol)
   Genes: Cre06.g267000.t1.1

6. Folate reductase, EC 1.5.1.3
   Folate + NADPH + H+ => 7,8-Dihydrofolate + NADP+  (cytosol)
   Genes: Cre17.g715900.t1.2

7. 5-Formyltetrahydrofolate cyclo-ligase (ADP-forming), EC 6.3.3.2
   ATP + 5-Formyltetrahydrofolate + H+ => ADP + Phosphate + 5,10-Methenyltetrahydrofolate  (mitochondria)
   Genes: Cre09.g403293.t1.1

8. 10-formyltetrahydrofolate:NADP+ oxidoreductase
   10-Formyltetrahydrofolate + NADP+ + H2O => 5,6,7,8-Tetrahydrofolate + CO2 + NADPH + H+  (cytosol)
   Genes: Cre12.g500150.t1.1

9. 5,10-Methenyltetrahydrofolate aminomethyltransferase, EC 2.1.2.10
   5-Formyltetrahydrofolate + 2 H+ => 5,10-Methenyltetrahydrofolate + H2O  (mitochondria)
   Genes: Cre10.g459000.t1.1 and (Cre12.g552850.t1.1 or Cre03.g193750.t1.1)

10. 10-Formyltetrahydrofolate:5'-phosphoribosylglycinamide formyltransferase, chloroplast, EC 2.1.2.2
   10-Formyltetrahydrofolate + N1-(5-Phospho-D-ribosyl)glycinamide <=> 5,6,7,8-Tetrahydrofolate + N2-Formyl-N1-(5-phospho-D-ribosyl)glycinamide + H+  (chloroplast)
   Genes: Cre12.g550700.t1.2 or Cre18.g749497.t1.1

11. N2-Formyl-N1-(5-phospho-D-ribosyl)glycinamide formyltransferase, chloroplast, EC 2.1.2.2
   N2-Formyl-N1-(5-phospho-D-ribosyl)glycinamide + 5,6,7,8-Tetrahydrofolate + 3 H+ => N1-(5-Phospho-D-ribosyl)glycinamide + 5,10-Methenyltetrahydrofolate + H2O  (chloroplast)
   Genes: Cre12.g550700.t1.2 or Cre18.g749497.t1.1

12. 10-Formyltetrahydrofolate:5'-phosphoribosylglycinamide formyltransferase, mitochondria, EC 2.1.2.2
   10-Formyltetrahydrofolate + N1-(5-Phospho-D-ribosyl)glycinamide <=> 5,6,7,8-Tetrahydrofolate + N2-Formyl-N1-(5-phospho-D-ribosyl)glycinamide + H+  (mitochondria)
   Genes: Cre12.g550700.t1.2 or Cre07.g318750.t1.2

13. N2-Formyl-N1-(5-phospho-D-ribosyl)glycinamide formyltransferase, mitochondria, EC 2.1.2.2
   N2-Formyl-N1-(5-phospho-D-ribosyl)glycinamide + 5,6,7,8-Tetrahydrofolate + 3 H+ => N1-(5-Phospho-D-ribosyl)glycinamide + 5,10-Methenyltetrahydrofolate + H2O  (mitochondria)
   Genes: Cre12.g550700.t1.2 or Cre07.g318750.t1.2

14. 5-Methyltetrahydrofolate:L-homocysteine S-methyltransferase, EC 2.1.1.13
   5-Methyltetrahydrofolate + L-Homocysteine <=> 5,6,7,8-Tetrahydrofolate + L-Methionine  (mitochondria)
   Genes: Cre06.g250902.t1.1

15. 5,10-Methenyltetrahydrofolate aminomethyltransferase (ammonia-forming), EC 2.1.2.10
   S-Aminomethyldihydrolipoylprotein + 5,6,7,8-Tetrahydrofolate + H+ <=> Dihydrolipolprotein + 5,10-Methylenetetrahydrofolate + Ammonium  (mitochondria)
   Genes: Cre10.g459000.t1.1 and (Cre12.g552850.t1.1 or Cre03.g193750.t1.1)

16. 5-methyltetrahydrofolate:NAD+ oxidoreductase, EC 1.5.1.20
   5,10-Methylenetetrahydrofolate + NADH + H+ => 5-Methyltetrahydrofolate + NAD+  (mitochondria)
   Genes: Cre10.g433600.t1.2

17. 5-methyltetrahydrofolate:NADP+ oxidoreductase, EC 1.5.1.20
   5,10-Methylenetetrahydrofolate + NADPH + H+ => 5-Methyltetrahydrofolate + NADP+  (mitochondria)
   Genes: Cre10.g433600.t1.2